Terpenoid backbone biosynthesis - Rhodopseudomonas palustris CGA009
KEGG pathway rpa00900
Organism: Rhodopseudomonas palustris CGA009 (Prokaryotes > Bacteria > Alphaproteobacteria > Rhodopseudomonas)
Projected from a reference pathway through KEGG orthologs, so not all of it need apply to this organism.
Class: Metabolism > Metabolism of terpenoids and polyketides

Terpenoids, also known as isoprenoids, are a large class of natural products consisting of isoprene (C5) units. There are two biosynthetic pathways, the mevalonate pathway and the non-mevalonate pathway or the MEP/DOXP pathway, for the terpenoid building blocks: isopentenyl diphosphate (IPP) and dimethylallyl diphosphate (DMAPP). The action of prenyltransferases then generates higher-order building blocks: geranyl diphosphate (GPP), farsenyl diphosphate (FPP), and geranylgeranyl diphosphate (GGPP), which are the precursors of monoterpenoids (C10), sesquiterpenoids (C15), and diterpenoids (C20), respectively. Condensation of these building blocks gives rise to the precursors of sterols (C30) and carotenoids (C40). The MEP/DOXP pathway is absent in higher animals and fungi, but in green plants the MEP/DOXP and mevalonate pathways co-exist in separate cellular compartments. The MEP/DOXP pathway, operating in the plastids, is responsible for the formation of essential oil monoterpenes and linalyl acetate, some sesquiterpenes, diterpenes, and carotenoids and phytol. The mevalonate pathway, operating in the cytosol, gives rise to triterpenes, sterols, and most sesquiterpenes.

[C5 isoprenoid biosynthesis, non-mevalonate pathway (module M00096, partly present)]
1. D-Glyceraldehyde 3-phosphate + Pyruvate <=> 1-Deoxy-D-xylulose 5-phosphate. Pyruvate + D-Glyceraldehyde 3-phosphate <=> 1-Deoxy-D-xylulose 5-phosphate + CO2 (R05636, EC 2.2.1.7). Catalysed by 1-deoxy-D-xylulose-5-phosphate synthase: dxs (TX73_004905).
2. 1-Deoxy-D-xylulose 5-phosphate => 2-C-Methyl-D-erythritol 4-phosphate. 2-C-Methyl-D-erythritol 4-phosphate + NADP+ <=> 1-Deoxy-D-xylulose 5-phosphate + NADPH + H+ (R05688, EC 1.1.1.267). Catalysed by 1-deoxy-D-xylulose-5-phosphate reductoisomerase: dxr (TX73_015110).
3. 2-C-Methyl-D-erythritol 4-phosphate => 4-(Cytidine 5'-diphospho)-2-C-methyl-D-erythritol. 2-C-Methyl-D-erythritol 4-phosphate + CTP <=> 4-(Cytidine 5'-diphospho)-2-C-methyl-D-erythritol + Diphosphate (R05633, EC 2.7.7.60). Catalysed by 2-C-methyl-D-erythritol 4-phosphate cytidylyltransferase / 2-C-methyl-D-erythritol 2,4-cyclodiphosphate synthase: TX73_013405.
4. 4-(Cytidine 5'-diphospho)-2-C-methyl-D-erythritol => 2-Phospho-4-(cytidine 5'-diphospho)-2-C-methyl-D-erythritol. 4-(Cytidine 5'-diphospho)-2-C-methyl-D-erythritol + ATP <=> 2-Phospho-4-(cytidine 5'-diphospho)-2-C-methyl-D-erythritol + ADP (R05634, EC 2.7.1.148). Catalysed by 4-diphosphocytidyl-2-C-methyl-D-erythritol kinase: TX73_005340.
5. 2-Phospho-4-(cytidine 5'-diphospho)-2-C-methyl-D-erythritol => 2-C-Methyl-D-erythritol 2,4-cyclodiphosphate. 2-Phospho-4-(cytidine 5'-diphospho)-2-C-methyl-D-erythritol <=> 2-C-Methyl-D-erythritol 2,4-cyclodiphosphate + CMP (R05637, EC 4.6.1.12). Catalysed by 2-C-methyl-D-erythritol 4-phosphate cytidylyltransferase / 2-C-methyl-D-erythritol 2,4-cyclodiphosphate synthase: TX73_013405.
6. 2-C-Methyl-D-erythritol 2,4-cyclodiphosphate => 1-Hydroxy-2-methyl-2-butenyl 4-diphosphate. 2-C-Methyl-D-erythritol 2,4-cyclodiphosphate + 2 Reduced ferredoxin <=> 1-Hydroxy-2-methyl-2-butenyl 4-diphosphate + H2O + 2 Oxidized ferredoxin (R08689, EC 1.17.7.1). Catalysed by (E)-4-hydroxy-3-methylbut-2-enyl-diphosphate synthase: ispG (TX73_002690). Alternatively: 1-Hydroxy-2-methyl-2-butenyl 4-diphosphate + H2O + Oxidized flavodoxin <=> 2-C-Methyl-D-erythritol 2,4-cyclodiphosphate + Reduced flavodoxin (R10859, EC 1.17.7.3). Catalysed by (E)-4-hydroxy-3-methylbut-2-enyl-diphosphate synthase: ispG.
7. 1-Hydroxy-2-methyl-2-butenyl 4-diphosphate => Isopentenyl diphosphate. 1-Hydroxy-2-methyl-2-butenyl 4-diphosphate + 2 Reduced ferredoxin + 2 H+ <=> Isopentenyl diphosphate + 2 Oxidized ferredoxin + H2O (R05884, EC 1.17.7.4). Catalysed by 4-hydroxy-3-methylbut-2-en-1-yl diphosphate reductase: ispH (TX73_019340), ispH (TX73_022125).
8. Isopentenyl diphosphate <=> Dimethylallyl diphosphate. Reaction R01123. No gene is listed for this step.

[C10-C20 isoprenoid biosynthesis, bacteria (module M00364, partly present)]
1. Dimethylallyl diphosphate + Isopentenyl diphosphate => Geranyl diphosphate. Dimethylallyl diphosphate + Isopentenyl diphosphate <=> Diphosphate + Geranyl diphosphate (R01658, EC 2.5.1.1). Catalysed by farnesyl diphosphate synthase: TX73_002715; geranylgeranyl diphosphate synthase, type II: TX73_007810.
2. Geranyl diphosphate + Isopentenyl diphosphate => trans,trans-Farnesyl diphosphate. Geranyl diphosphate + Isopentenyl diphosphate <=> Diphosphate + trans,trans-Farnesyl diphosphate (R02003, EC 2.5.1.10). Catalysed by farnesyl diphosphate synthase: TX73_002715; geranylgeranyl diphosphate synthase, type II: TX73_007810.
3. trans,trans-Farnesyl diphosphate + Isopentenyl diphosphate => Geranylgeranyl diphosphate. trans,trans-Farnesyl diphosphate + Isopentenyl diphosphate <=> Diphosphate + Geranylgeranyl diphosphate (R02061, EC 2.5.1.29). Catalysed by geranylgeranyl diphosphate synthase, type II: TX73_007810.

[Further reactions]
  Acetyl-CoA <=> Acetoacetyl-CoA. 2 Acetyl-CoA <=> CoA + Acetoacetyl-CoA (R00238, EC 2.3.1.9). Catalysed by acetyl-CoA C-acetyltransferase: TX73_002750, TX73_004215, TX73_009030, TX73_011915, TX73_016520, TX73_017940, TX73_022530.
  trans-Anhydromevalonate 5-phosphate => Isopentenyl phosphate. trans-Anhydromevalonate 5-phosphate <=> Isopentenyl phosphate + CO2 (R12895, EC 4.1.1.126). Catalysed by flavin prenyltransferase: TX73_004795.
  1-Hydroxy-2-methyl-2-butenyl 4-diphosphate => Dimethylallyl diphosphate. Dimethylallyl diphosphate + 2 Oxidized ferredoxin + H2O <=> 1-Hydroxy-2-methyl-2-butenyl 4-diphosphate + 2 Reduced ferredoxin + 2 H+ (R08210, EC 1.17.7.4). Catalysed by 4-hydroxy-3-methylbut-2-en-1-yl diphosphate reductase: ispH.
  trans,trans-Farnesyl diphosphate => di-trans,poly-cis-Undecaprenyl diphosphate. trans,trans-Farnesyl diphosphate + 8 Isopentenyl diphosphate <=> di-trans,poly-cis-Undecaprenyl diphosphate + 8 Diphosphate (R06447, EC 2.5.1.31). Catalysed by undecaprenyl diphosphate synthase: TX73_015120.
  trans,trans-Farnesyl diphosphate => all-trans-Octaprenyl diphosphate. trans,trans-Farnesyl diphosphate + 5 Isopentenyl diphosphate <=> all-trans-Octaprenyl diphosphate + 5 Diphosphate (R09248, EC 2.5.1.90). Catalysed by octaprenyl-diphosphate synthase: TX73_005345.
  Geranylgeranyl diphosphate => Phytyl diphosphate. Geranylgeranyl diphosphate + 3 H+ + 3 NADPH <=> Phytyl diphosphate + 3 NADP+ (R02063, EC 1.3.1.83). Catalysed by geranylgeranyl diphosphate/geranylgeranyl-bacteriochlorophyllide a reductase: TX73_007880.

[Compounds on the reference map, across all species]
Pyruvate; Acetyl-CoA; D-Glyceraldehyde 3-phosphate; Isopentenyl diphosphate; Dimethylallyl diphosphate; Acetoacetyl-CoA; Geranyl diphosphate; Geranylgeranyl diphosphate; (S)-3-Hydroxy-3-methylglutaryl-CoA; (R)-Mevalonate; trans,trans-Farnesyl diphosphate; (R)-5-Phosphomevalonate; (2E,6E)-Farnesol; (R)-5-Diphosphomevalonate; all-trans-Hexaprenyl diphosphate; cis-1,4-Polyisoprene; 2-trans,6-trans-Farnesal; all-trans-Nonaprenyl diphosphate; all-trans-Octaprenyl diphosphate; all-trans-Heptaprenyl diphosphate; Protein C-terminal S-farnesyl-L-cysteine; di-trans,poly-cis-Undecaprenyl diphosphate; Protein C-terminal S-farnesyl-L-cysteine methyl ester; Phytyl diphosphate; ditrans,polycis-Polyprenyl diphosphate; Polyprenol; 2-C-Methyl-D-erythritol 4-phosphate; 4-(Cytidine 5'-diphospho)-2-C-methyl-D-erythritol; 2-Phospho-4-(cytidine 5'-diphospho)-2-C-methyl-D-erythritol; 1-Deoxy-D-xylulose 5-phosphate; 2-C-Methyl-D-erythritol 2,4-cyclodiphosphate; 1-Hydroxy-2-methyl-2-butenyl 4-diphosphate; Isoprene; 2-cis,6-trans-Farnesyl diphosphate; all-trans-Decaprenyl diphosphate; trans,octacis-Decaprenyl diphosphate; Farnesylcysteine; 2-cis,6-cis-Farnesyl diphosphate; tritrans,heptacis-Undecaprenyl diphosphate; trans,polycis-Polyprenyl diphosphate; S-Farnesyl protein; trans,trans-Farnesyl phosphate; Isopentenyl phosphate; (R)-Mevalonate 3-phosphate; (R)-Mevalonate 3,5-bisphosphate; trans-Anhydromevalonate 5-phosphate

[Related pathways]
  Glycolysis / Gluconeogenesis; Ubiquinone and other terpenoid-quinone biosynthesis; Cysteine and methionine metabolism; Carotenoid biosynthesis; Sesquiterpenoid and triterpenoid biosynthesis
